Transport in an organism or community that the file does not name
Subsystem of L2CBR_iJR904.glc.xml.l3fbc (SystemsBioinformatics/cbmpy), a genome-scale metabolic model of an organism or community that the file does not name. It holds 82 reactions.
The model file names no subsystems; reactions are grouped by the subsystem or pathway that their identifiers have in BiGG, VMH, KEGG or MetaCyc, so a group may be only a fragment of its pathway.

reaction | equation | compartment | EC | gene rule | PMID
D-glucose transport via PEP:Pyr PTS | D-Glucose [extraorganism] + Phosphoenolpyruvate [cytosol] → D-Glucose 6-phosphate [cytosol] + Pyruvate [cytosol] | several | - | - | -
Glycine betaine transport via proton symport, reversible | Glycine betaine [extraorganism] + H+ [extraorganism] ⇌ Glycine betaine [cytosol] + H+ [cytosol] | several | - | - | -
L-serine reversible transport via proton symport | H+ [extraorganism] + L-Serine [extraorganism] ⇌ H+ [cytosol] + L-Serine [cytosol] | several | - | - | -
mannitol transport via PEP:Pyr PTS | D-Mannitol [extraorganism] + Phosphoenolpyruvate [cytosol] → D-Mannitol 1-phosphate [cytosol] + Pyruvate [cytosol] | several | - | - | -
sucrose transport via PEP:Pyr PTS | Phosphoenolpyruvate [cytosol] + Sucrose [extraorganism] → Pyruvate [cytosol] + Sucrose 6-phosphate [cytosol] | several | - | - | -
Glucose-6-phosphate transport via phosphate antiport | D-Glucose 6-phosphate [extraorganism] + 2 Phosphate [cytosol] → D-Glucose 6-phosphate [cytosol] + 2 Phosphate [extraorganism] | several | - | - | -
L-arabinose transport via ABC system | L-Arabinose [extraorganism] + ATP [cytosol] + H2O [cytosol] → ADP [cytosol] + L-Arabinose [cytosol] + H+ [cytosol] + Phosphate [cytosol] | several | 3.6.3.17 | - | -
L-arabinose transport via proton symport | L-Arabinose [extraorganism] + H+ [extraorganism] ⇌ L-Arabinose [cytosol] + H+ [cytosol] | several | - | - | -
L-alanine transport via ABC system | L-Alanine [extraorganism] + ATP [cytosol] + H2O [cytosol] → ADP [cytosol] + L-Alanine [cytosol] + H+ [cytosol] + Phosphate [cytosol] | several | - | - | -
maltose transport via PEP:Pyr PTS | Maltose [extraorganism] + Phosphoenolpyruvate [cytosol] → Maltose 6'-phosphate [cytosol] + Pyruvate [cytosol] | several | - | - | -
Dihydroxyacetone transport via facilitated diffusion | Dihydroxyacetone [extraorganism] ⇌ Dihydroxyacetone [cytosol] | several | - | - | -
L-valine reversible transport via proton symport | H+ [extraorganism] + L-Valine [extraorganism] ⇌ H+ [cytosol] + L-Valine [cytosol] | several | - | - | -
L-glutamate transport via proton symport, reversible | L-Glutamate [extraorganism] + H+ [extraorganism] ⇌ L-Glutamate [cytosol] + H+ [cytosol] | several | - | - | -
L-valine transport via ABC system | ATP [cytosol] + H2O [cytosol] + L-Valine [extraorganism] → ADP [cytosol] + H+ [cytosol] + Phosphate [cytosol] + L-Valine [cytosol] | several | - | - | -
D-galactose transport via ABC system | ATP [cytosol] + D-Galactose [extraorganism] + H2O [cytosol] → ADP [cytosol] + D-Galactose [cytosol] + H+ [cytosol] + Phosphate [cytosol] | several | 3.6.3.17 | - | -
L-cysteine transport via ABC system | ATP [cytosol] + L-Cysteine [extraorganism] + H2O [cytosol] → ADP [cytosol] + L-Cysteine [cytosol] + H+ [cytosol] + Phosphate [cytosol] | several | 3.6.3.21 | - | -
D-mannose transport via PEP:Pyr PTS | D-Mannose [extraorganism] + Phosphoenolpyruvate [cytosol] → D-Mannose 6-phosphate [cytosol] + Pyruvate [cytosol] | several | - | - | -
L-phenylalanine reversible transport via proton symport | H+ [extraorganism] + L-Phenylalanine [extraorganism] ⇌ H+ [cytosol] + L-Phenylalanine [cytosol] | several | - | - | -
L-glutamine transport via ABC system | ATP [cytosol] + L-Glutamine [extraorganism] + H2O [cytosol] → ADP [cytosol] + L-Glutamine [cytosol] + H+ [cytosol] + Phosphate [cytosol] | several | 3.6.3.21 | - | -
D-glucuronate transport via proton symport, reversible | D-Glucuronate [extraorganism] + H+ [extraorganism] ⇌ D-Glucuronate [cytosol] + H+ [cytosol] | several | - | - | -
taurine transport via ABC system | ATP [cytosol] + H2O [cytosol] + Taurine [extraorganism] → ADP [cytosol] + H+ [cytosol] + Phosphate [cytosol] + Taurine [cytosol] | several | 3.6.3.36 | - | -
L-tryptophan reversible transport via proton symport | H+ [extraorganism] + L-Tryptophan [extraorganism] ⇌ H+ [cytosol] + L-Tryptophan [cytosol] | several | - | - | -
thiosulfate transport via ABC system | ATP [cytosol] + H2O [cytosol] + Thiosulfate [extraorganism] → ADP [cytosol] + H+ [cytosol] + Phosphate [cytosol] + Thiosulfate [cytosol] | several | 3.6.3.25 | - | -
adenosine transport in via proton symport | Adenosine [extraorganism] + H+ [extraorganism] → Adenosine [cytosol] + H+ [cytosol] | several | - | - | -
adenosine transport in via proton symport, reversible | Adenosine [extraorganism] + H+ [extraorganism] ⇌ Adenosine [cytosol] + H+ [cytosol] | several | - | - | -
Potassium ABC transporter | ATP [cytosol] + H2O [cytosol] + potassium [extraorganism] → ADP [cytosol] + H+ [cytosol] + potassium [cytosol] + Phosphate [cytosol] | several | 3.6.3.10, 3.6.3.12 | - | -
spermidine transport via ABC system | ATP [cytosol] + H2O [cytosol] + Spermidine [extraorganism] → ADP [cytosol] + H+ [cytosol] + Phosphate [cytosol] + Spermidine [cytosol] | several | 3.6.3.31 | - | -
iron (II) transport via ABC system | ATP [cytosol] + Fe2+ [extraorganism] + H2O [cytosol] → ADP [cytosol] + Fe2+ [cytosol] + H+ [cytosol] + Phosphate [cytosol] | several | - | - | -
thymidine transport in via proton symport | H+ [extraorganism] + Thymidine [extraorganism] → H+ [cytosol] + Thymidine [cytosol] | several | - | - | -
cytosine transport in via proton symport | Cytosine [extraorganism] + H+ [extraorganism] → Cytosine [cytosol] + H+ [cytosol] | several | - | - | -
maltose transport via ABC system | ATP [cytosol] + H2O [cytosol] + Maltose [extraorganism] → ADP [cytosol] + H+ [cytosol] + Maltose [cytosol] + Phosphate [cytosol] | several | 3.6.3.19 | - | -
D-alanine transport via proton symport | D-Alanine [extraorganism] + H+ [extraorganism] ⇌ D-Alanine [cytosol] + H+ [cytosol] | several | - | - | -
D-fructose transport via PEP:Pyr PTS | D-Fructose [extraorganism] + Phosphoenolpyruvate [cytosol] → D-Fructose 1-phosphate [cytosol] + Pyruvate [cytosol] | several | - | - | -
L-proline transport via ABC system | ATP [cytosol] + H2O [cytosol] + L-Proline [extraorganism] → ADP [cytosol] + H+ [cytosol] + Phosphate [cytosol] + L-Proline [cytosol] | several | - | - | -
cytidine transport in via proton symport | Cytidine [extraorganism] + H+ [extraorganism] → Cytidine [cytosol] + H+ [cytosol] | several | - | - | -
Maltotriose transport via ABC system | ATP [cytosol] + H2O [cytosol] + Maltotriose [extraorganism] → ADP [cytosol] + H+ [cytosol] + Maltotriose [cytosol] + Phosphate [cytosol] | several | 3.6.3 | - | -
trehalose transport via PEP:Pyr PTS | Phosphoenolpyruvate [cytosol] + Trehalose [extraorganism] → Pyruvate [cytosol] + alpha,alpha'-Trehalose 6-phosphate [cytosol] | several | 2.7.1.69 | - | -
L-asparagine reversible transport via proton symport | L-Asparagine [extraorganism] + H+ [extraorganism] ⇌ L-Asparagine [cytosol] + H+ [cytosol] | several | - | - | -
Na+/glutamate symport | L-Glutamate [extraorganism] + Sodium [extraorganism] → L-Glutamate [cytosol] + Sodium [cytosol] | several | - | - | -
inosine transport in via proton symport | H+ [extraorganism] + Inosine [extraorganism] → H+ [cytosol] + Inosine [cytosol] | several | - | - | -
inosine transport in via proton symport, reversible | H+ [extraorganism] + Inosine [extraorganism] ⇌ H+ [cytosol] + Inosine [cytosol] | several | - | - | -
L-isoleucine reversible transport via proton symport | H+ [extraorganism] + L-Isoleucine [extraorganism] ⇌ H+ [cytosol] + L-Isoleucine [cytosol] | several | - | - | -
uracil transport in via proton symport | H+ [extraorganism] + Uracil [extraorganism] → H+ [cytosol] + Uracil [cytosol] | several | - | - | -
phosphate transport via ABC system | ATP [cytosol] + H2O [cytosol] + Phosphate [extraorganism] → ADP [cytosol] + H+ [cytosol] + 2 Phosphate [cytosol] | several | 3.6.3.27 | - | -
N-Acetyl-D-glucosamine transport via PEP:Pyr PTS | N-Acetyl-D-glucosamine [extraorganism] + Phosphoenolpyruvate [cytosol] → N-Acetyl-D-glucosamine 6-phosphate [cytosol] + Pyruvate [cytosol] | several | - | - | -
Octadecanoate transport via proton symport | H+ [extraorganism] + octadecanoate (n-C18:0) [extraorganism] → H+ [cytosol] + octadecanoate (n-C18:0) [cytosol] | several | - | - | -
Glycerol-3-phosphate : phosphate antiporter | Glycerol 3-phosphate [extraorganism] + Phosphate [cytosol] → Glycerol 3-phosphate [cytosol] + Phosphate [extraorganism] | several | - | - | -
L-methionine transport via ABC system | ATP [cytosol] + H2O [cytosol] + L-Methionine [extraorganism] → ADP [cytosol] + H+ [cytosol] + L-Methionine [cytosol] + Phosphate [cytosol] | several | - | - | -
D-xylose transport via ABC system | ATP [cytosol] + H2O [cytosol] + D-Xylose [extraorganism] → ADP [cytosol] + H+ [cytosol] + Phosphate [cytosol] + D-Xylose [cytosol] | several | - | - | -
xanthine transport in via proton symport | H+ [extraorganism] + Xanthine [extraorganism] → H+ [cytosol] + Xanthine [cytosol] | several | - | - | -
Galactitol transport via PEP:Pyr PTS | Galactitol [extraorganism] + Phosphoenolpyruvate [cytosol] → Galactitol 1-phosphate [cytosol] + Pyruvate [cytosol] | several | - | - | -
L-leucine reversible transport via proton symport | H+ [extraorganism] + L-Leucine [extraorganism] ⇌ H+ [cytosol] + L-Leucine [cytosol] | several | - | - | -
L-tyrosine reversible transport via proton symport | H+ [extraorganism] + L-Tyrosine [extraorganism] ⇌ H+ [cytosol] + L-Tyrosine [cytosol] | several | - | - | -
D-methionine transport via ABC system | ATP [cytosol] + H2O [cytosol] + D-Methionine [extraorganism] → ADP [cytosol] + H+ [cytosol] + D-Methionine [cytosol] + Phosphate [cytosol] | several | - | - | -
sodium proton antiporter (H:NA is 2) | 2 H+ [extraorganism] + Sodium [cytosol] → 2 H+ [cytosol] + Sodium [extraorganism] | several | - | - | -
Tetradecanoate transport via proton symport | H+ [extraorganism] + tetradecanoate (n-C14:0) [extraorganism] → H+ [cytosol] + tetradecanoate (n-C14:0) [cytosol] | several | - | - | -
D-galacturonate transport via proton symport, reversible | D-Galacturonate [extraorganism] + H+ [extraorganism] ⇌ D-Galacturonate [cytosol] + H+ [cytosol] | several | - | - | -
sulfate transport via ABC system | ATP [cytosol] + H2O [cytosol] + Sulfate [extraorganism] → ADP [cytosol] + H+ [cytosol] + Phosphate [cytosol] + Sulfate [cytosol] | several | 3.6.3.25 | - | -
Hexadecanoate transport via proton symport | H+ [extraorganism] + Hexadecanoate (n-C16:0) [extraorganism] → H+ [cytosol] + Hexadecanoate (n-C16:0) [cytosol] | several | - | - | -
putrescine transport via ABC system | ATP [cytosol] + H2O [cytosol] + Putrescine [extraorganism] → ADP [cytosol] + H+ [cytosol] + Phosphate [cytosol] + Putrescine [cytosol] | several | 3.6.3.31 | - | -
D-galactonate transport via proton symport, reversible | D-Galactonate [extraorganism] + H+ [extraorganism] ⇌ D-Galactonate [cytosol] + H+ [cytosol] | several | - | - | -
Succinate efflux via proton symport | H+ [cytosol] + Succinate [cytosol] → H+ [extraorganism] + Succinate [extraorganism] | several | - | - | -
Tartrate/succinate antiporter | Succinate [cytosol] + L-tartrate [extraorganism] ⇌ Succinate [extraorganism] + L-tartrate [cytosol] | several | - | - | -
D-glucosamine transport via PEP:Pyr PTS | D-Glucosamine [extraorganism] + Phosphoenolpyruvate [cytosol] → D-Glucosamine 6-phosphate [cytosol] + Pyruvate [cytosol] | several | - | - | -
L-histidine reversible transport via proton symport | H+ [extraorganism] + L-Histidine [extraorganism] ⇌ H+ [cytosol] + L-Histidine [cytosol] | several | - | - | -
sn-Glycerol 3-phosphate transport via ABC system | ATP [cytosol] + Glycerol 3-phosphate [extraorganism] + H2O [cytosol] → ADP [cytosol] + Glycerol 3-phosphate [cytosol] + H+ [cytosol] + Phosphate [cytosol] | several | 3.6.3.20 | - | -
L-glutamate transport via ABC system | ATP [cytosol] + L-Glutamate [extraorganism] + H2O [cytosol] → ADP [cytosol] + L-Glutamate [cytosol] + H+ [cytosol] + Phosphate [cytosol] | several | 3.6.3.21 | - | -
D-gluconate transport via proton symport, reversible | D-Gluconate [extraorganism] + H+ [extraorganism] ⇌ D-Gluconate [cytosol] + H+ [cytosol] | several | - | - | -
D-xylose transport in via proton symport | H+ [extraorganism] + D-Xylose [extraorganism] → H+ [cytosol] + D-Xylose [cytosol] | several | - | - | -
thiamine transport via ABC system | ATP [cytosol] + H2O [cytosol] + Thiamin [extraorganism] → ADP [cytosol] + H+ [cytosol] + Phosphate [cytosol] + Thiamin [cytosol] | several | - | - | -
D-ribose transport via ABC system | ATP [cytosol] + H2O [cytosol] + D-Ribose [extraorganism] → ADP [cytosol] + H+ [cytosol] + Phosphate [cytosol] + D-Ribose [cytosol] | several | 3.6.3.17 | - | -
L-histidine transport via ABC system | ATP [cytosol] + H2O [cytosol] + L-Histidine [extraorganism] → ADP [cytosol] + H+ [cytosol] + L-Histidine [cytosol] + Phosphate [cytosol] | several | 3.6.3.21 | - | -
L-isoleucine transport via ABC system | ATP [cytosol] + H2O [cytosol] + L-Isoleucine [extraorganism] → ADP [cytosol] + H+ [cytosol] + L-Isoleucine [cytosol] + Phosphate [cytosol] | several | - | - | -
Glycine betaine transport via ABC system | ATP [cytosol] + Glycine betaine [extraorganism] + H2O [cytosol] → ADP [cytosol] + Glycine betaine [cytosol] + H+ [cytosol] + Phosphate [cytosol] | several | - | - | -
L-threonine reversible transport via proton symport | H+ [extraorganism] + L-Threonine [extraorganism] ⇌ H+ [cytosol] + L-Threonine [cytosol] | several | - | - | -
choline transport via ABC system | ATP [cytosol] + Choline [extraorganism] + H2O [cytosol] → ADP [cytosol] + Choline [cytosol] + H+ [cytosol] + Phosphate [cytosol] | several | - | - | -
maltohexaose transport via ABC system | ATP [cytosol] + H2O [cytosol] + Maltohexaose [extraorganism] → ADP [cytosol] + H+ [cytosol] + Maltohexaose [cytosol] + Phosphate [cytosol] | several | - | - | -
D-galactose transport in via proton symport | D-Galactose [extraorganism] + H+ [extraorganism] → D-Galactose [cytosol] + H+ [cytosol] | several | - | - | -
L-leucine transport via ABC system | ATP [cytosol] + H2O [cytosol] + L-Leucine [extraorganism] → ADP [cytosol] + H+ [cytosol] + L-Leucine [cytosol] + Phosphate [cytosol] | several | - | - | -
L-aspartate transport via ABC system | L-Aspartate [extraorganism] + ATP [cytosol] + H2O [cytosol] → ADP [cytosol] + L-Aspartate [cytosol] + H+ [cytosol] + Phosphate [cytosol] | several | 3.6.3.21 | - | -
nitrate transport in via nitrite antiport | Nitrite [cytosol] + Nitrate [extraorganism] → Nitrite [extraorganism] + Nitrate [cytosol] | several | - | - | -
nitrite transport in via proton symport, reversible | H+ [extraorganism] + Nitrite [extraorganism] ⇌ H+ [cytosol] + Nitrite [cytosol] | several | - | - | -